AGORA2 Escherichia coli KTE215: Purine synthesis
Organism: Escherichia coli KTE215
13 reactions and 15 genes.

1. adenylsuccinate lyase, EC 4.3.2.2
   N6-(1,2-Dicarboxyethyl)-AMP <-> AMP + Fumarate  (cytosol)
   Genes: (A175_RS16635 or WP_000423742.1) or (WP_000423742.1 or A175_RS16635)

2. adenylosuccinate lyase, EC 4.3.2.2
   (S)-2-[5-Amino-1-(5-phospho-D-ribosyl)imidazole-4-carboxamido]succinate <-> 5-Amino-1-(5-Phospho-D-ribosyl)imidazole-4-carboxamide + Fumarate  (cytosol)
   Genes: (WP_000423742.1 or A175_RS16635) or (WP_000423742.1 or A175_RS16635)

3. Phosphoribosylaminoimidazolecarboxamide Formyltransferase, EC 2.1.2.3
   10-Formyltetrahydrofolate + 5-Amino-1-(5-Phospho-D-ribosyl)imidazole-4-carboxamide <-> 5-Formamido-1-(5-phospho-D-ribosyl)imidazole-4-carboxamide + 5,6,7,8-Tetrahydrofolate  (cytosol)
   Genes: 1181761.3.4493_12.peg

4. IMP Cyclohydrolase, EC 2.1.2.3, 3.5.4.10
   H2O + IMP <-> 5-Formamido-1-(5-phospho-D-ribosyl)imidazole-4-carboxamide  (cytosol)
   Genes: 1181761.3.4493_12.peg

5. Glutamine Phosphoribosyldiphosphate Amidotransferase, EC 2.4.2.14
   L-glutamine + H2O + 5-Phospho-alpha-D-ribose 1-diphosphate -> L-glutamate + Diphosphate + 5-Phospho-beta-D-ribosylamine  (cytosol)
   Genes: 1181761.3.2611.peg

6. phosphoribosylglycinamide synthetase, EC 6.3.4.13
   ATP + Glycine + 5-Phospho-beta-D-ribosylamine -> ADP + N1-(5-Phospho-D-ribosyl)glycinamide + H+ + phosphate  (cytosol)
   Genes: 1181761.3.4492.peg

7. phosphoribosylglycinamide formyltransferase, irreversible, EC 2.1.2.2
   10-Formyltetrahydrofolate + N1-(5-Phospho-D-ribosyl)glycinamide -> N2-Formyl-N1-(5-phospho-D-ribosyl)glycinamide + H+ + 5,6,7,8-Tetrahydrofolate  (cytosol)
   Genes: 1181761.3.2050_4.peg or 1181761.3.2762_3.peg

8. Phosphoribosylformylglycinamidine Synthase, EC 6.3.5.3
   ATP + N2-Formyl-N1-(5-phospho-D-ribosyl)glycinamide + L-glutamine + H2O -> ADP + 2-(Formamido)-N1-(5-phospho-D-ribosyl)acetamidine + L-glutamate + H+ + phosphate  (cytosol)
   Genes: 1181761.3.2821_5_6.peg or 1181761.3.2821_5_6.peg

9. phosphoribosylaminoimidazole synthase, EC 6.3.3.1
   ATP + 2-(Formamido)-N1-(5-phospho-D-ribosyl)acetamidine -> ADP + 5-amino-1-(5-phospho-D-ribosyl)imidazole + 2 H+ + phosphate  (cytosol)
   Genes: 1181761.3.2761_8.peg

10. Phosphoribosylaminoimidazole carboxylase, EC 4.1.1.21
   5-amino-1-(5-phospho-D-ribosyl)imidazole + ATP + Bicarbonate -> 5-amino-1-(5-phospho-D-ribosyl)imidazole-4-carboxylate + ADP + H+ + phosphate  (cytosol)
   Genes: 1181761.3.682_9.peg or 1181761.3.683_22.peg

11. phosphoribosylaminoimidazolesuccinocarboxamide synthase, EC 6.3.2.6
   5-amino-1-(5-phospho-D-ribosyl)imidazole-4-carboxylate + L-aspartate + ATP -> (S)-2-[5-Amino-1-(5-phospho-D-ribosyl)imidazole-4-carboxamido]succinate + ADP + H+ + phosphate  (cytosol)
   Genes: 1181761.3.2749_10.peg

12. GAR transformylase-T, EC 2.1.2.-
   ATP + Formate + N1-(5-Phospho-D-ribosyl)glycinamide -> ADP + N2-Formyl-N1-(5-phospho-D-ribosyl)glycinamide + H+ + phosphate  (cytosol)
   Genes: A175_RS13370 or WP_000173504.1

13. Insosine Kinase, EC 2.7.1.73
   ATP + Inosine -> ADP + H+ + IMP  (cytosol)
   Genes: A175_RS20025